A KEGG organism pathway
Organism: Vibrio qinghaiensis (Prokaryotes > Bacteria > other Gammaproteobacteria > Vibrio) (part 8 of 8)
The steps and any description are KEGG's general ones. This genome's genes are matched to them by orthology.

## Further reactions
  N-Acetyl-D-glucosamine 6-phosphate <=> D-Glucosamine 6-phosphate. N-Acetyl-D-glucosamine 6-phosphate + H2O <=> D-Glucosamine 6-phosphate + Acetate (R02059, EC 3.5.1.25). Catalysed by N-acetylglucosamine-6-phosphate deacetylase: CCZ37_04205.
  N-Acetyl-D-glucosamine 6-phosphate <=> N-Acetylmuramic acid 6-phosphate. (R)-Lactate + N-Acetyl-D-glucosamine 6-phosphate <=> N-Acetylmuramic acid 6-phosphate + H2O (R08555, EC 4.2.1.126). Catalysed by N-acetylmuramic acid 6-phosphate etherase: murQ (CCZ37_03035).
  Lactosylceramide <=> Globotriaosylceramide. H2O + Globotriaosylceramide <=> D-Galactose + Lactosylceramide (R05961, EC 3.2.1.22). Catalysed by alpha-galactosidase: CCZ37_05595.
  Globotriaosylceramide <=> Globoside. H2O + Globoside <=> N-Acetyl-D-galactosamine + Globotriaosylceramide (R05963, EC 3.2.1.52). Catalysed by hexosaminidase: CCZ37_02665, CCZ37_09715.
  GM3 <=> GM2. GM2 + H2O <=> GM3 + N-Acetyl-D-galactosamine (R06004, EC 3.2.1.52). Catalysed by hexosaminidase: CCZ37_02665, CCZ37_09715.
  CDP-diacylglycerol <=> Phosphatidylglycerophosphate. CDP-diacylglycerol + sn-Glycerol 3-phosphate <=> CMP + Phosphatidylglycerophosphate (R01801, EC 2.7.8.5). Catalysed by CDP-diacylglycerol---glycerol-3-phosphate 3-phosphatidyltransferase: pgsA (CCZ37_05260).
  Phosphatidylglycerophosphate <=> Phosphatidylglycerol. Phosphatidylglycerophosphate + H2O <=> Phosphatidylglycerol + Orthophosphate (R02029, EC 3.1.3.27). Catalysed by phosphatidylglycerophosphatase B: CCZ37_18440.
  Cardiolipin <=> Phosphatidylglycerol. 2 Phosphatidylglycerol <=> Cardiolipin + Glycerol (R07390, EC 2.7.8.-). Catalysed by cardiolipin synthase A/B: cls (CCZ37_05800).
  D-Glucose 6-phosphate <=> D-Fructose 6-phosphate (R00771, EC 5.3.1.9). Catalysed by glucose-6-phosphate isomerase: CCZ37_01295.
  Lactosylceramide sulfate <=> Gangliotriaosylceramide-II3 sulfate. Gangliotriaosylceramide-II3 sulfate + H2O <=> Lactosylceramide sulfate + N-Acetyl-D-galactosamine (R12963, EC 3.2.1.52). Catalysed by hexosaminidase: CCZ37_02665, CCZ37_09715.
  Glutathione <=> Cys-Gly. Glutathione + H2O <=> Cys-Gly + L-Glutamate (R00494, EC 3.4.19.13). Catalysed by gamma-glutamyltranspeptidase / glutathione hydrolase: ggt (CCZ37_12755).
  Cys-Gly <=> Glycine + L-Cysteine. Cys-Gly + H2O <=> L-Cysteine + Glycine (R00899, EC 3.4.11.1, 3.4.11.2, 3.4.11.23, 3.4.13.-). Catalysed by leucyl aminopeptidase: CCZ37_11035; aminopeptidase N: CCZ37_06310; dipeptidase D: CCZ37_10000; PepB aminopeptidase: CCZ37_03335.
  Glutathione <=> (5-L-Glutamyl)-L-amino acid. Glutathione + L-Amino acid <=> Cys-Gly + (5-L-Glutamyl)-L-amino acid (R01262, EC 2.3.2.2). Catalysed by gamma-glutamyltranspeptidase / glutathione hydrolase: ggt.
  Glutathione <=> R-S-Glutathione. RX + Glutathione <=> Halide + R-S-Glutathione (R03522, EC 2.5.1.18). Catalysed by glutathione S-transferase: CCZ37_13690, CCZ37_17200, CCZ37_17485.
  R-S-Glutathione <=> R-S-Cysteinylglycine. R-S-Glutathione + H2O <=> R-S-Cysteinylglycine + L-Glutamate (R03916, EC 2.3.2.2). Catalysed by gamma-glutamyltranspeptidase / glutathione hydrolase: ggt.
  R-S-Cysteinylglycine <=> S-Substituted L-cysteine. R-S-Cysteinylglycine + H2O <=> S-Substituted L-cysteine + Glycine (R04951, EC 3.4.11.1, 3.4.11.2, 3.4.11.23, 3.4.13.-). Catalysed by leucyl aminopeptidase: CCZ37_11035; aminopeptidase N: CCZ37_06310; dipeptidase D: CCZ37_10000; PepB aminopeptidase: CCZ37_03335.
  Glutathione disulfide <=> Glutathione. 2 Glutathione + NADP+ <=> Glutathione disulfide + NADPH + H+ (R00115, EC 1.8.1.7). Catalysed by glutathione reductase (NADPH): CCZ37_12785.
  Glutathione disulfide <=> Glutathione. 2 Glutathione + ROOH <=> Glutathione disulfide + H2O + ROH (R12578, EC 1.11.1.27). Catalysed by glutathione-dependent peroxiredoxin: CCZ37_11730.
  4-Hydroxy-2-oxoglutarate <=> Glyoxylate. 4-Hydroxy-2-oxoglutarate <=> Pyruvate + Glyoxylate (R00470, EC 4.1.3.42). Catalysed by 2-dehydro-3-deoxyphosphogluconate aldolase / (4S)-4-hydroxy-2-oxoglutarate aldolase: CCZ37_04510.
  L-Asparagine <=> L-Aspartate. L-Asparagine + H2O <=> L-Aspartate + Ammonia (R00485, EC 3.5.1.1). Catalysed by L-asparaginase: CCZ37_08260; L-asparaginase / beta-aspartyl-peptidase: CCZ37_11510.
  L-Asparagine <=> L-Aspartate. ATP + L-Aspartate + L-Glutamine + H2O <=> AMP + Diphosphate + L-Asparagine + L-Glutamate (R00578, EC 6.3.5.4). Catalysed by asparagine synthase (glutamine-hydrolysing): asnB (CCZ37_04190).
  ITP <=> IDP. ITP + H2O <=> IDP + Orthophosphate (R00719, EC 3.6.1.73). Catalysed by inosine/xanthosine triphosphatase: CCZ37_03090.
  ITP <=> IMP. ITP + H2O <=> IMP + Diphosphate (R00720, EC 3.6.1.66). Catalysed by XTP/dITP diphosphohydrolase: CCZ37_01810; nucleoside triphosphate diphosphatase: CCZ37_10735.
  ITP <=> IDP. ATP + IDP <=> ADP + ITP (R00722, EC 2.7.4.6). Catalysed by nucleoside-diphosphate kinase: CCZ37_03340.
  Ethanol <=> Acetaldehyde. Ethanol + NAD+ <=> Acetaldehyde + NADH + H+ (R00754, EC 1.1.1.1). Catalysed by acetaldehyde dehydrogenase / alcohol dehydrogenase: CCZ37_08780.
  D-Ribose <=> D-Ribose 5-phosphate. ATP + D-Ribose <=> ADP + D-Ribose 5-phosphate (R01051, EC 2.7.1.15). Catalysed by ribokinase: CCZ37_13845.
  ADP-ribose <=> D-Ribose 5-phosphate. ADP-ribose + H2O <=> AMP + D-Ribose 5-phosphate (R01054, EC 3.6.1.13, 3.6.1.-). Catalysed by ADP-ribose diphosphatase: CCZ37_10665, CCZ37_14990; ADP compounds hydrolase: CCZ37_00435.
  Butanal <=> Butanoyl-CoA. Butanal + CoA + NAD+ <=> Butanoyl-CoA + NADH + H+ (R01172, EC 1.2.1.10). Catalysed by acetaldehyde dehydrogenase / alcohol dehydrogenase: CCZ37_08780.
  Cob(I)alamin <=> Cobamide coenzyme. ATP + Cob(I)alamin <=> Triphosphate + Cobamide coenzyme (R01492, EC 2.5.1.17). Catalysed by cob(I)alamin adenosyltransferase: cobO.
  Deoxycytidine <=> dCMP. dCMP + H2O <=> Deoxycytidine + Orthophosphate (R01664, EC 3.1.3.5, 3.1.3.89, 3.1.3.-). Catalysed by 5'-nucleotidase: CCZ37_15580; 5'/3'-nucleotidase: CCZ37_02190; 5'-deoxynucleotidase: CCZ37_08620; pyrimidine 5'-nucleotidase: CCZ37_15535; 5'-nucleotidase / UDP-sugar diphosphatase: ushA.
  Pyridoxal <=> Pyridoxamine. Pyridoxamine + H2O + Oxygen <=> Pyridoxal + Ammonia + Hydrogen peroxide (R01710, EC 1.4.3.5). Catalysed by pyridoxamine 5'-phosphate oxidase: pdxH.
  Pyridoxal <=> Pyridoxine. Pyridoxine + Oxygen <=> Pyridoxal + Hydrogen peroxide (R01711, EC 1.4.3.5). Catalysed by pyridoxamine 5'-phosphate oxidase: pdxH.
  (R)-S-Lactoylglutathione <=> (R)-Lactate. (R)-S-Lactoylglutathione + H2O <=> Glutathione + (R)-Lactate (R01736, EC 3.1.2.6). Catalysed by hydroxyacylglutathione hydrolase: CCZ37_06995, gloB (CCZ37_09790).
  O-Acetyl-L-homoserine <=> L-Homoserine. Acetyl-CoA + L-Homoserine <=> CoA + O-Acetyl-L-homoserine (R01776, EC 2.3.1.31). Catalysed by homoserine O-succinyltransferase/O-acetyltransferase: CCZ37_05460.
  D-Glucosamine <=> D-Glucosamine 6-phosphate. ATP + D-Glucosamine <=> ADP + D-Glucosamine 6-phosphate (R01961, EC 2.7.1.8). Catalysed by glucosamine kinase: CCZ37_02670.
  O-Acetyl-L-homoserine <=> L-Homocysteine. O-Acetyl-L-homoserine + Thiosulfate + Thioredoxin + H+ <=> L-Homocysteine + Sulfite + Thioredoxin disulfide + Acetate (R02026). Catalysed by cystathionine gamma-synthase: metB.
  D-Mannitol 1-phosphate <=> D-Fructose 6-phosphate. D-Mannitol 1-phosphate + NAD+ <=> D-Fructose 6-phosphate + NADH + H+ (R00758, EC 1.1.1.17). Catalysed by mannitol-1-phosphate 5-dehydrogenase: CCZ37_13570.
  (S)-Lactaldehyde <=> Methylglyoxal. (S)-Lactaldehyde + NAD+ <=> Methylglyoxal + NADH + H+ (R10715, EC 1.1.1.6). Catalysed by glycerol dehydrogenase: gldA.
  Nicotinamide-beta-riboside <=> Nicotinamide. Nicotinamide-beta-riboside + Orthophosphate <=> Nicotinamide + alpha-D-Ribose 1-phosphate (R02294, EC 2.4.2.1). Catalysed by purine-nucleoside phosphorylase: deoD.
  Nicotinamide-beta-riboside <=> Nicotinamide D-ribonucleotide. Nicotinamide D-ribonucleotide + H2O <=> Nicotinamide-beta-riboside + Orthophosphate (R02323, EC 3.1.3.5). Catalysed by 5'-nucleotidase: CCZ37_15580; 5'/3'-nucleotidase: CCZ37_02190; 5'-nucleotidase / UDP-sugar diphosphatase: ushA.
  Nicotinamide D-ribonucleotide <=> NAD+. NAD+ + H2O <=> AMP + Nicotinamide D-ribonucleotide (R00103, EC 3.6.1.22, 3.6.1.9). Catalysed by NAD+ diphosphatase: CCZ37_01060; nucleoside triphosphate diphosphatase: CCZ37_10735.
  Nicotinamide D-ribonucleotide <=> NAD+. ATP + Nicotinamide D-ribonucleotide <=> Diphosphate + NAD+ (R00137, EC 2.7.7.18). Catalysed by nicotinate-nucleotide adenylyltransferase: CCZ37_14815.
  Nicotinamide D-ribonucleotide <=> Nicotinate D-ribonucleotide. Nicotinamide D-ribonucleotide + H2O <=> Nicotinate D-ribonucleotide + Ammonia (R02322, EC 3.5.1.42). Catalysed by nicotinamide-nucleotide amidase: CCZ37_02240.
  Deoxycytidine <=> Deoxyuridine. Deoxycytidine + H2O <=> Deoxyuridine + Ammonia (R02485, EC 3.5.4.5). Catalysed by cytidine deaminase: CCZ37_05325.
  Deoxyuridine <=> dUMP. ATP + Deoxyuridine <=> ADP + dUMP (R02099, EC 2.7.1.21). Catalysed by thymidine kinase: CCZ37_07465.
  Deoxyuridine <=> dUMP. dUMP + H2O <=> Deoxyuridine + Orthophosphate (R02102, EC 3.1.3.5, 3.1.3.89, 3.1.3.-). Catalysed by 5'-nucleotidase: CCZ37_15580; 5'/3'-nucleotidase: CCZ37_02190; 5'-deoxynucleotidase: CCZ37_08620; pyrimidine 5'-nucleotidase: CCZ37_15535; 5'-nucleotidase / UDP-sugar diphosphatase: ushA.
  Deoxyuridine <=> Uracil. Deoxyuridine + Orthophosphate <=> Uracil + 2-Deoxy-D-ribose 1-phosphate (R02484, EC 2.4.2.3, 2.4.2.4, 2.4.2.1). Catalysed by uridine phosphorylase: CCZ37_04495, CCZ37_08435; thymidine phosphorylase: deoA; purine-nucleoside phosphorylase: deoD.
  (R)-S-Lactoylglutathione <=> Methylglyoxal. (R)-S-Lactoylglutathione <=> Glutathione + Methylglyoxal (R02530, EC 4.4.1.5). Catalysed by lactoylglutathione lyase: gloA (CCZ37_04270).
  Mannitol <=> D-Mannitol 1-phosphate. Protein N(pi)-phospho-L-histidine + Mannitol <=> Protein histidine + D-Mannitol 1-phosphate (R02704, EC 2.7.1.197). Catalysed by mannitol PTS system EIICBA or EIICB component: CCZ37_13565.
  beta-D-Fructose 6-phosphate <=> alpha-D-Glucose 6-phosphate. alpha-D-Glucose 6-phosphate <=> beta-D-Fructose 6-phosphate (R02740, EC 5.3.1.9). Catalysed by glucose-6-phosphate isomerase: CCZ37_01295.
  2-Deoxy-D-ribose 1-phosphate <=> 2-Deoxy-D-ribose 5-phosphate (R02749, EC 5.4.2.7). Catalysed by phosphopentomutase: CCZ37_10270.
  2-Deoxy-D-ribose 5-phosphate <=> D-Glyceraldehyde 3-phosphate. 2-Deoxy-D-ribose 5-phosphate <=> D-Glyceraldehyde 3-phosphate + Acetaldehyde (R01066, EC 4.1.2.4). Catalysed by deoxyribose-phosphate aldolase: CCZ37_10280.
  2-Deoxy-D-ribose 5-phosphate <=> Deoxyribose. 2-Deoxy-D-ribose 5-phosphate + ADP <=> Deoxyribose + ATP (R02750, EC 2.7.1.15). Catalysed by ribokinase: CCZ37_13845.
  3-Oxoacyl-[acyl-carrier protein] <=> (3R)-3-Hydroxyacyl-[acyl-carrier protein]. (3R)-3-Hydroxyacyl-[acyl-carrier protein] + NADP+ <=> 3-Oxoacyl-[acyl-carrier protein] + NADPH + H+ (R02767, EC 1.1.1.100). Catalysed by 3-oxoacyl-[acyl-carrier protein] reductase: fabG.
  (3R)-3-Hydroxyacyl-[acyl-carrier protein] <=> trans-2,3-Dehydroacyl-[acyl-carrier protein]. (3R)-3-Hydroxyacyl-[acyl-carrier protein] <=> trans-2,3-Dehydroacyl-[acyl-carrier protein] + H2O (R10208, EC 4.2.1.59). Catalysed by 3-hydroxyacyl-[acyl-carrier protein] dehydratase / trans-2-decenoyl-[acyl-carrier protein] isomerase: CCZ37_06360; 3-hydroxyacyl-[acyl-carrier-protein] dehydratase: fabZ.
  UDP-N-acetylmuramoyl-L-alanine <=> UDP-N-acetylmuramoyl-L-alanyl-D-glutamate. ATP + UDP-N-acetylmuramoyl-L-alanine + D-Glutamate <=> ADP + Orthophosphate + UDP-N-acetylmuramoyl-L-alanyl-D-glutamate (R02783, EC 6.3.2.9). Catalysed by UDP-N-acetylmuramoylalanine--D-glutamate ligase: CCZ37_10515.
  UDP-N-acetylmuramoyl-L-alanyl-gamma-D-glutamyl-L-lysine <=> UDPMurNAc(oyl-L-Ala-D-gamma-Glu-L-Lys-D-Ala-D-Ala). ATP + UDP-N-acetylmuramoyl-L-alanyl-gamma-D-glutamyl-L-lysine + D-Alanyl-D-alanine <=> ADP + Orthophosphate + UDPMurNAc(oyl-L-Ala-D-gamma-Glu-L-Lys-D-Ala-D-Ala) (R04573, EC 6.3.2.10). Catalysed by UDP-N-acetylmuramoyl-tripeptide--D-alanyl-D-alanine ligase: murF.
  UDPMurNAc(oyl-L-Ala-D-gamma-Glu-L-Lys-D-Ala-D-Ala) <=> MurAc(oyl-L-Ala-D-gamma-Glu-L-Lys-D-Ala-D-Ala)-diphospho-undecaprenol. UDPMurNAc(oyl-L-Ala-D-gamma-Glu-L-Lys-D-Ala-D-Ala) + di-trans,poly-cis-Undecaprenyl phosphate <=> UMP + MurAc(oyl-L-Ala-D-gamma-Glu-L-Lys-D-Ala-D-Ala)-diphospho-undecaprenol (R05629, EC 2.7.8.13). Catalysed by phospho-N-acetylmuramoyl-pentapeptide-transferase: CCZ37_10520.
  MurAc(oyl-L-Ala-D-gamma-Glu-L-Lys-D-Ala-D-Ala)-diphospho-undecaprenol <=> Undecaprenyl-diphospho-N-acetylmuramoyl-(N-acetylglucosamine)-L-alanyl-gamma-D-glutamyl-L-lysyl-D-alanyl-D-alanine. MurAc(oyl-L-Ala-D-gamma-Glu-L-Lys-D-Ala-D-Ala)-diphospho-undecaprenol + UDP-N-acetyl-alpha-D-glucosamine <=> Undecaprenyl-diphospho-N-acetylmuramoyl-(N-acetylglucosamine)-L-alanyl-gamma-D-glutamyl-L-lysyl-D-alanyl-D-alanine + UDP (R05662, EC 2.4.1.227). Catalysed by UDP-N-acetylglucosamine--N-acetylmuramyl-(pentapeptide) pyrophosphoryl-undecaprenol N-acetylglucosamine transferase: murG.
  XTP <=> Xanthosine 5'-phosphate. XTP + H2O <=> Xanthosine 5'-phosphate + Diphosphate (R02720, EC 3.6.1.66). Catalysed by XTP/dITP diphosphohydrolase: CCZ37_01810.
  Pantetheine <=> Pantetheine 4'-phosphate. ATP + Pantetheine <=> ADP + Pantetheine 4'-phosphate (R02971, EC 2.7.1.33). Catalysed by type I pantothenate kinase: CCZ37_00985.
  UDP-N-acetylmuramoyl-L-alanine <=> UDP-N-acetylmuramate. ATP + UDP-N-acetylmuramate + L-Alanine <=> ADP + Orthophosphate + UDP-N-acetylmuramoyl-L-alanine (R03193, EC 6.3.2.8). Catalysed by UDP-N-acetylmuramate--alanine ligase: CCZ37_10500.
  O-Acetyl-L-homoserine <=> L-Cystathionine. O-Acetyl-L-homoserine + L-Cysteine <=> L-Cystathionine + Acetate (R03217, EC 2.5.1.48). Catalysed by cystathionine gamma-synthase: metB.
  2',3'-Cyclic AMP <=> 3'-AMP. 2',3'-Cyclic AMP + H2O <=> 3'-AMP (R03537, EC 3.1.4.16). Catalysed by 2',3'-cyclic-nucleotide 2'-phosphodiesterase / 3'-nucleotidase: cpdB (CCZ37_11315).
  3'-AMP <=> Adenosine. 3'-AMP + H2O <=> Adenosine + Orthophosphate (R01562, EC 3.1.3.6). Catalysed by 2',3'-cyclic-nucleotide 2'-phosphodiesterase / 3'-nucleotidase: cpdB; 5'/3'-nucleotidase: CCZ37_02190.
  2',3'-Cyclic UMP <=> 3'-UMP. 2',3'-Cyclic UMP + H2O <=> 3'-UMP (R03538, EC 3.1.4.16). Catalysed by 2',3'-cyclic-nucleotide 2'-phosphodiesterase / 3'-nucleotidase: cpdB.
  3'-UMP <=> Uridine. 3'-UMP + H2O <=> Uridine + Orthophosphate (R01877, EC 3.1.3.6). Catalysed by 2',3'-cyclic-nucleotide 2'-phosphodiesterase / 3'-nucleotidase: cpdB; 5'/3'-nucleotidase: CCZ37_02190.
  Carbamate <=> Carbamoyl phosphate. ATP + Carbamate <=> ADP + Carbamoyl phosphate (R01395, EC 2.7.2.2, 6.3.5.5). Catalysed by carbamate kinase: arcC; carbamoyl-phosphate synthase large subunit: carB; carbamoyl-phosphate synthase small subunit: CCZ37_10455.
  Selenophosphoric acid <=> L-Selenocysteinyl-tRNA(Sec). L-Seryl-tRNA(Sec) + Selenophosphoric acid <=> L-Selenocysteinyl-tRNA(Sec) + Orthophosphate (R08219, EC 2.9.1.1). Catalysed by L-seryl-tRNA(Ser) seleniumtransferase: CCZ37_03455.
  Glutaminyl-tRNA <=> L-Glutamine. ATP + L-Glutamine + tRNA(Gln) <=> AMP + Diphosphate + Glutaminyl-tRNA (R03652, EC 6.1.1.18). Catalysed by glutaminyl-tRNA synthetase: CCZ37_04215.
  Phylloquinone <=> Phylloquinol. Phylloquinone + NADH + H+ <=> Phylloquinol + NAD+ (R03816, EC 1.6.5.2). Catalysed by NAD(P)H dehydrogenase (quinone): wrbA.
  2',3'-Cyclic CMP <=> 3'-CMP. 2',3'-Cyclic CMP + H2O <=> 3'-CMP (R03929, EC 3.1.4.16). Catalysed by 2',3'-cyclic-nucleotide 2'-phosphodiesterase / 3'-nucleotidase: cpdB.
  3'-CMP <=> Cytidine. 3'-CMP + H2O <=> Cytidine + Orthophosphate (R02370, EC 3.1.3.6). Catalysed by 2',3'-cyclic-nucleotide 2'-phosphodiesterase / 3'-nucleotidase: cpdB; 5'/3'-nucleotidase: CCZ37_02190.
  3-Hydroxyisovaleryl-CoA <=> 3-Methylcrotonyl-CoA. 3-Hydroxyisovaleryl-CoA <=> 3-Methylcrotonyl-CoA + H2O (R04137, EC 4.2.1.17). Catalysed by 3-hydroxyacyl-CoA dehydrogenase / enoyl-CoA hydratase / 3-hydroxybutyryl-CoA epimerase: CCZ37_08365; 3-hydroxyacyl-CoA dehydrogenase / enoyl-CoA hydratase / 3-hydroxybutyryl-CoA epimerase / enoyl-CoA isomerase: fadB.
  Globoside <=> alpha-D-Galactosyl-(1->4)-beta-D-galactosyl-(1->4)-beta-D-glucosyl-(1<->1)-ceramide. alpha-D-Galactosyl-(1->4)-beta-D-galactosyl-(1->4)-beta-D-glucosyl-(1<->1)-ceramide + N-Acetyl-D-galactosamine <=> Globoside + H2O (R04184, EC 3.2.1.52). Catalysed by hexosaminidase: CCZ37_02665, CCZ37_09715.
  alpha-D-Galactosyl-(1->4)-beta-D-galactosyl-(1->4)-beta-D-glucosyl-(1<->1)-ceramide <=> Lactosylceramide. alpha-D-Galactosyl-(1->4)-beta-D-galactosyl-(1->4)-beta-D-glucosyl-(1<->1)-ceramide + H2O <=> D-Galactose + Lactosylceramide (R03618, EC 3.2.1.22). Catalysed by alpha-galactosidase: CCZ37_05595.
  (2S,3S)-3-Hydroxy-2-methylbutanoyl-CoA <=> 2-Methylacetoacetyl-CoA. (2S,3S)-3-Hydroxy-2-methylbutanoyl-CoA + NAD+ <=> 2-Methylacetoacetyl-CoA + NADH + H+ (R04203, EC 1.1.1.35). Catalysed by 3-hydroxyacyl-CoA dehydrogenase / enoyl-CoA hydratase / 3-hydroxybutyryl-CoA epimerase: CCZ37_08365; 3-hydroxyacyl-CoA dehydrogenase / enoyl-CoA hydratase / 3-hydroxybutyryl-CoA epimerase / enoyl-CoA isomerase: fadB.
  (2S,3S)-3-Hydroxy-2-methylbutanoyl-CoA <=> 2-Methylbut-2-enoyl-CoA. (2S,3S)-3-Hydroxy-2-methylbutanoyl-CoA <=> 2-Methylbut-2-enoyl-CoA + H2O (R04204, EC 4.2.1.17). Catalysed by 3-hydroxyacyl-CoA dehydrogenase / enoyl-CoA hydratase / 3-hydroxybutyryl-CoA epimerase: CCZ37_08365; 3-hydroxyacyl-CoA dehydrogenase / enoyl-CoA hydratase / 3-hydroxybutyryl-CoA epimerase / enoyl-CoA isomerase: fadB.
  N-Acetyl-D-galactosaminyl-(N-acetylneuraminyl)-D-galactosyl-D-glucosylceramide <=> GM3. N-Acetyl-D-galactosaminyl-(N-acetylneuraminyl)-D-galactosyl-D-glucosylceramide + H2O <=> GM3 + N-Acetyl-D-galactosamine (R04586, EC 3.2.1.52). Catalysed by hexosaminidase: CCZ37_02665, CCZ37_09715.
  L-Selenocysteine <=> L-Selenocystathionine. O-Phosphorylhomoserine + L-Selenocysteine <=> L-Selenocystathionine + Orthophosphate (R04944, EC 2.5.1.48). Catalysed by cystathionine gamma-synthase: metB.
  L-Selenocystathionine <=> Selenohomocysteine. L-Selenocystathionine + H2O <=> Selenohomocysteine + Ammonia + Pyruvate (R04941, EC 4.4.1.13). Catalysed by cysteine-S-conjugate beta-lyase: CCZ37_05795.
  Selenohomocysteine <=> L-Selenomethionine. Selenohomocysteine + 5-Methyltetrahydropteroyltri-L-glutamate <=> L-Selenomethionine + Tetrahydropteroyltri-L-glutamate (R09365, EC 2.1.1.13, 2.1.1.14). Catalysed by 5-methyltetrahydrofolate--homocysteine methyltransferase: CCZ37_01425; 5-methyltetrahydropteroyltriglutamate--homocysteine methyltransferase: CCZ37_07900.
  L-Selenomethionine <=> Selenomethionyl-tRNA(Met). ATP + L-Selenomethionine + tRNA(Met) <=> AMP + Diphosphate + Selenomethionyl-tRNA(Met) (R04773, EC 6.1.1.10). Catalysed by methionyl-tRNA synthetase: metG (CCZ37_08425).
  L-Selenocysteine <=> L-Selenocystathionine. O-Succinyl-L-homoserine + L-Selenocysteine <=> L-Selenocystathionine + Succinate (R04946, EC 2.5.1.48). Catalysed by cystathionine gamma-synthase: metB.
  GA2 <=> Lactosylceramide. GA2 + H2O <=> Lactosylceramide + N-Acetyl-D-galactosamine (R03492, EC 3.2.1.52). Catalysed by hexosaminidase: CCZ37_02665, CCZ37_09715.
  2',3'-Cyclic GMP <=> Guanosine 3'-phosphate. 2',3'-Cyclic GMP + H2O <=> Guanosine 3'-phosphate (R05135, EC 3.1.4.16). Catalysed by 2',3'-cyclic-nucleotide 2'-phosphodiesterase / 3'-nucleotidase: cpdB.
  Guanosine 3'-phosphate <=> Guanosine. Guanosine 3'-phosphate + H2O <=> Guanosine + Orthophosphate (R02148, EC 3.1.3.6). Catalysed by 2',3'-cyclic-nucleotide 2'-phosphodiesterase / 3'-nucleotidase: cpdB; 5'/3'-nucleotidase: CCZ37_02190.
  trans-3-Chloroallyl aldehyde <=> trans-3-Chloro-2-propene-1-ol. trans-3-Chloro-2-propene-1-ol + NAD+ <=> trans-3-Chloroallyl aldehyde + NADH + H+ (R05233, EC 1.1.1.1). Catalysed by acetaldehyde dehydrogenase / alcohol dehydrogenase: CCZ37_08780.
  cis-3-Chloroallyl aldehyde <=> cis-3-Chloro-2-propene-1-ol. cis-3-Chloro-2-propene-1-ol + NAD+ <=> cis-3-Chloroallyl aldehyde + NADH + H+ (R05234, EC 1.1.1.1). Catalysed by acetaldehyde dehydrogenase / alcohol dehydrogenase: CCZ37_08780.
  Reduced riboflavin <=> Riboflavin. Reduced riboflavin + NADP+ <=> Riboflavin + NADPH + H+ (R05707, EC 1.5.1.41). Catalysed by NAD(P)H-flavin reductase: CCZ37_00555, CCZ37_17855.
  L-Allothreonine <=> Glycine. L-Allothreonine <=> Glycine + Acetaldehyde (R06171, EC 4.1.2.48). Catalysed by threonine aldolase: CCZ37_14985.
  Reduced riboflavin <=> Riboflavin. Reduced riboflavin + NAD+ <=> Riboflavin + NADH + H+ (R09750, EC 1.5.1.41). Catalysed by NAD(P)H-flavin reductase: CCZ37_00555, CCZ37_17855.
  Linamarin <=> Acetone cyanohydrin. Linamarin + H2O <=> Acetone cyanohydrin + beta-D-Glucose (R10040, EC 3.2.1.21). Catalysed by beta-glucosidase: CCZ37_05120.
  Propane-1,2-diol <=> Hydroxyacetone. Propane-1,2-diol + NAD+ <=> Hydroxyacetone + NADH + H+ (R10717, EC 1.1.1.6). Catalysed by glycerol dehydrogenase: gldA.
  (S)-2-Aminobutanoate <=> 2-Oxobutanoate. (S)-2-Aminobutanoate + 2-Oxoglutarate <=> 2-Oxobutanoate + L-Glutamate (R10991, EC 2.6.1.42). Catalysed by branched-chain amino acid aminotransferase: CCZ37_00090.
  (S)-2-Aminobutanoate <=> gamma-L-Glutamyl-L-2-aminobutyrate. ATP + L-Glutamate + (S)-2-Aminobutanoate <=> ADP + Orthophosphate + gamma-L-Glutamyl-L-2-aminobutyrate (R10993, EC 6.3.2.2). Catalysed by glutamate---cysteine ligase: CCZ37_02340.
  gamma-L-Glutamyl-L-2-aminobutyrate <=> Ophthalmate. ATP + gamma-L-Glutamyl-L-2-aminobutyrate + Glycine <=> ADP + Orthophosphate + Ophthalmate (R10994, EC 6.3.2.3). Catalysed by glutathione synthase: CCZ37_01860.
  Acyl-[acyl-carrier protein] <=> Acyl phosphate. Acyl-[acyl-carrier protein] + Orthophosphate <=> Acyl phosphate + Acyl-carrier protein (R12240, EC 2.3.1.274). Catalysed by phosphate acyltransferase: CCZ37_08745.
  Daidzin <=> Daidzein. Daidzin + H2O <=> Daidzein + beta-D-Glucose (R13051, EC 3.2.1.21). Catalysed by beta-glucosidase: CCZ37_05120.
  Acyl-[acyl-carrier protein] + Malonyl-[acyl-carrier protein] <=> 3-Oxoacyl-[acyl-carrier protein] + CO2 + Acyl-carrier protein (R02768, EC 2.3.1.179, 2.3.1.41). Catalysed by 3-oxoacyl-[acyl-carrier-protein] synthase I: CCZ37_09155; 3-oxoacyl-[acyl-carrier-protein] synthase II: CCZ37_08720.

## Other genes on the map
  ccoN (CCZ37_06390): cytochrome-c oxidase, cbb3-type subunit I [K00404; EC 7.1.1.9]
  ccoO (CCZ37_06395): cytochrome-c oxidase, cbb3-type subunit II [K00405]
  ccoP (CCZ37_06405): cytochrome-c oxidase, cbb3-type subunit III [K00406]
  CCZ37_06400: CcoQ/FixQ family Cbb3-type cytochrome c oxidase assembly chaperone [K00407]
  petA (CCZ37_10600): ubiquinol-cytochrome c reductase iron-sulfur subunit [K00411; EC 7.1.1.8]
  CCZ37_10595: cytochrome b [K00412]
  CCZ37_10590: cytochrome c1 [K00413]
  CCZ37_04985: cytochrome bd-I oxidase subunit CydX [K00424; EC 7.1.1.7]
  CCZ37_07190: cytochrome bd-I oxidase subunit CydX [K00424; EC 7.1.1.7]
  CCZ37_17555: acyl-CoA desaturase [K00507; EC 1.14.19.1]
  atpA (CCZ37_13240): ATP synthase subunit alpha [K02111; EC 7.1.2.2, 7.2.2.1]
  atpD (CCZ37_13230): F0F1 ATP synthase subunit beta [K02112; EC 7.1.2.2, 7.2.2.1]
  CCZ37_13245: F0F1 ATP synthase subunit delta [K02113]
  atpC (CCZ37_13225): F0F1 ATP synthase subunit epsilon [K02114]
  CCZ37_13235: F0F1 ATP synthase subunit gamma [K02115]
  CCZ37_13550: glucosamine-6-phosphate deaminase [K02564; EC 3.5.99.6]
  CCZ37_00550: ferredoxin [K02639]
  waaF (CCZ37_12495): lipopolysaccharide heptosyltransferase II [K02843; EC 2.4.99.24]
  CCZ37_12475: hypothetical protein [K02847; EC 2.4.99.26]
  torC (CCZ37_05585): pentaheme c-type cytochrome TorC [K03532]
  CCZ37_07530: molecular chaperone TorD [K03533]
  CCZ37_10535: peptidoglycan glycosyltransferase FtsI [K03587; EC 3.4.16.4]
  CCZ37_04715: FAD-dependent oxidoreductase [K03885; EC 1.6.5.9]
  mrcB (CCZ37_02545): penicillin-binding protein 1B [K05365; EC 2.4.99.28, 3.4.16.4]
  CCZ37_11720: penicillin-sensitive transpeptidase [K05366; EC 2.4.99.28, 3.4.16.4]
  mrdA (CCZ37_04010): penicillin-binding protein 2 [K05515; EC 3.4.16.4]
  CCZ37_03515: D-alanyl-D-alanine carboxypeptidase [K07258; EC 3.4.16.4]
  CCZ37_03995: D-alanyl-D-alanine carboxypeptidase [K07258; EC 3.4.16.4]
  CCZ37_02755: serine-type D-Ala-D-Ala carboxypeptidase [K07259; EC 3.4.16.4, 3.4.21.-]
  CCZ37_02875: SCP2 domain-containing protein [K24843]

This pathway is Metabolic pathways - Vibrio qinghaiensis.
KEGG pathway vqi01100

## Modules complete in this genome
  Valine/isoleucine biosynthesis, pyruvate => valine / 2-oxobutanoate => isoleucine (M00019)
  Serine biosynthesis, glycerate-3P => serine (M00020)
  Cysteine biosynthesis, serine => cysteine (M00021)
  Shikimate pathway, phosphoenolpyruvate + erythrose-4P => chorismate (M00022)
  Tryptophan biosynthesis, chorismate => tryptophan (M00023)
  Phenylalanine biosynthesis, chorismate => phenylpyruvate => phenylalanine (M00024)
  Tyrosine biosynthesis, chorismate => HPP => tyrosine (M00025)
  Riboflavin biosynthesis, plants and bacteria, GTP => riboflavin/FMN/FAD (M00125)
  Histidine biosynthesis, PRPP => histidine (M00026)
  Ornithine biosynthesis, glutamate => ornithine (M00028)
  Thiamine biosynthesis, prokaryotes, AIR (+ DXP/tyrosine) => TMP/TPP (M00127)
  De novo purine biosynthesis, PRPP + glutamine => IMP (M00048)
  Adenine ribonucleotide biosynthesis, IMP => ADP,ATP (M00049)
  Guanine ribonucleotide biosynthesis, IMP => GDP,GTP (M00050)
  De novo pyrimidine biosynthesis, glutamine (+ PRPP) => UMP (M00051)
  Pyrimidine ribonucleotide biosynthesis, UMP => UDP/UTP,CDP/CTP (M00052)
  Cytochrome c oxidase, cbb3-type (M00156)
  Ectoine biosynthesis, aspartate => ectoine (M00033)
  Deoxyribonucleotide biosynthesis, ADP/GDP/CDP/UDP => dATP/dGTP/dCTP/dUTP (M00053)
  beta-Oxidation, acyl-CoA synthesis (M00086)
  KDO2-lipid A biosynthesis, Raetz pathway, LpxL-LpxM type (M00060)
  CMP-KDO biosynthesis, ribulose-5P => CMP-KDO (M00063)
  ADP-LDmanHep biosynthesis, sedoheptulose-7P => ADP-LDmanHep (M00064)
  C1-unit interconversion, prokaryotes (M00140)
  Cytochrome bd ubiquinol oxidase (M00153)
  Tyrosine degradation, tyrosine => homogentisate (M00044)
  Histidine degradation, histidine => N-formiminoglutamate => glutamate (M00045)
  Succinate dehydrogenase, prokaryotes (M00149)
  Citrate cycle, second carbon oxidation, 2-oxoglutarate => oxaloacetate (M00011)
  Glyoxylate cycle (M00012)
  Glycolysis, core module involving three-carbon compounds (M00002)
  Gluconeogenesis, oxaloacetate => fructose-6P (M00003)
  Pentose phosphate pathway (Pentose phosphate cycle) (M00004)
  PRPP biosynthesis, ribose-5P => PRPP (M00005)
  Pentose phosphate pathway, oxidative phase, glucose-6P => ribulose-5P (M00006)
  NAD biosynthesis, aspartate => quinolinate => NAD (M00115)
  Menaquinone biosynthesis, chorismate (+ polyprenyl-PP) => menaquinol (M00116)
  Ubiquinone biosynthesis, prokaryotes, chorismate (+ polyprenyl-PP) => ubiquinol (M00117)
  Glutathione biosynthesis, glutamate => glutathione (M00118)
  Pentose phosphate pathway, non-oxidative phase, fructose-6P => ribose-5P (M00007)
  Proline biosynthesis, glutamate => proline (M00015)
  Lysine biosynthesis, succinyl-DAP pathway, aspartate => lysine (M00016)
  Methionine biosynthesis, aspartate => homoserine => methionine (M00017)
  Threonine biosynthesis, aspartate => homoserine => threonine (M00018)
  Coenzyme A biosynthesis, pantothenate => CoA (M00120)
  Heme biosynthesis, plants and bacteria, glutamate => heme (M00121)
  Cobalamin biosynthesis, cobyrinate a,c-diamide => cobalamin (M00122)
  Biotin biosynthesis, pimeloyl-ACP/CoA => biotin (M00123)
  Pyridoxal phosphate biosynthesis, erythrose-4P => pyridoxal-P (M00124)
  Assimilatory sulfate reduction, sulfate => H2S (M00176)
  Cytochrome bc1 complex respiratory unit (M00151)
  Ascorbate degradation, ascorbate => D-xylulose-5P (M00550)
  Betaine biosynthesis, choline => betaine (M00555)
  Glycine cleavage system (M00621)
  Dissimilatory nitrate reduction, nitrate => ammonia (M00530)
  Isoleucine biosynthesis, threonine => 2-oxobutanoate => isoleucine (M00570)
  F-type ATPase, prokaryotes and chloroplasts (M00157)
  Phosphate acetyltransferase-acetate kinase pathway, acetyl-CoA => acetate (M00579)
  Leucine biosynthesis, 2-oxoisovalerate => 2-oxoisocaproate (M00432)
  Fatty acid biosynthesis, initiation (M00082)
  Fatty acid biosynthesis, elongation (M00083)
  CAM (Crassulacean acid metabolism), dark (M00168)
  Pyruvate oxidation, pyruvate => acetyl-CoA (M00307)
  beta-Oxidation (M00087)
  Phosphatidylethanolamine (PE) biosynthesis, PA => PS => PE (M00093)
  Arginine biosynthesis, ornithine => arginine (M00844)
  Glycogen degradation, glycogen => glucose-6P (M00855)
  dTDP-L-Rha biosynthesis, Glc-1P => dTDP-L-Rha (M00793)
  Glycogen biosynthesis, glucose-1P => glycogen/starch (M00854)
  Lipoic acid biosynthesis, plants and bacteria, octanoyl-ACP => dihydrolipoyl-E2/H (M00881)
  Molybdenum cofactor biosynthesis, GTP => molybdenum cofactor (M00880)
  Proline degradation, proline => glutamate (M00970)
  UDP-GlcNAc biosynthesis, prokaryotes, Fru-6P => UDP-GlcNAc (M00909)
  Ubiquinone biosynthesis, O2-independent, prokaryotes, chorismate (+ polyprenyl-PP) => ubiquinol (M00989)
  UDP-MurNAc biosynthesis, Fru-6P => UDP-MurNAc (M00995)
  PreQ1 biosynthesis, GTP => 7-Aminomethyl-7-deazaguanine (M00988)
  GDP-D-Rha4N biosynthesis, Fru-6P => GDP-D-Rha4N (M01006)
  UDP-QuiNAc biosynthesis, UDP-GlcNAc => UDP-QuiNAc (M01009)
  UDP-ManNAcA biosynthesis, UDP-GlcNAc => UDP-ManNAcA (M01014)
  CMP-8eLeg5Ac7Ac biosynthesis, UDP-GlcNAc => CMP-8eLeg5Ac7Ac (M01008)
  Methylcitrate cycle (M00982)
  GDP-Man biosynthesis, Fru-6P => GDP-Man (M01000)

## Related pathways
  Glycolysis / Gluconeogenesis; Citrate cycle (TCA cycle); Pentose phosphate pathway; Pentose and glucuronate interconversions; Fructose and mannose metabolism; Galactose metabolism; Ascorbate and aldarate metabolism; Fatty acid biosynthesis; Fatty acid degradation; Ubiquinone and other terpenoid-quinone biosynthesis; Oxidative phosphorylation; Arginine biosynthesis; Purine metabolism; Pyrimidine metabolism; Alanine, aspartate and glutamate metabolism; Glycine, serine and threonine metabolism; Monobactam biosynthesis; Cysteine and methionine metabolism; Valine, leucine and isoleucine degradation; Valine, leucine and isoleucine biosynthesis; Lysine biosynthesis; Lysine degradation; Arginine and proline metabolism; Carbapenem biosynthesis; Histidine metabolism; Tyrosine metabolism; Phenylalanine metabolism; Benzoate degradation; Tryptophan metabolism; Phenylalanine, tyrosine and tryptophan biosynthesis; Novobiocin biosynthesis; beta-Alanine metabolism; Taurine and hypotaurine metabolism; Selenocompound metabolism; Cyanoamino acid metabolism; D-Amino acid metabolism; Glutathione metabolism; Starch and sucrose metabolism; Other glycan degradation; Amino sugar and nucleotide sugar metabolism; Streptomycin biosynthesis; Polyketide sugar unit biosynthesis; Acarbose and validamycin biosynthesis; Lipopolysaccharide biosynthesis; O-Antigen nucleotide sugar biosynthesis; O-Antigen repeat unit biosynthesis; Exopolysaccharide biosynthesis; Peptidoglycan biosynthesis; Teichoic acid biosynthesis; Glycerolipid metabolism; Inositol phosphate metabolism; Glycerophospholipid metabolism; alpha-Linolenic acid metabolism; Sphingolipid metabolism; Pyruvate metabolism; Chloroalkane and chloroalkene degradation; Naphthalene degradation; Aminobenzoate degradation; Glyoxylate and dicarboxylate metabolism; Propanoate metabolism; Styrene degradation; Butanoate metabolism; C5-Branched dibasic acid metabolism; One carbon pool by folate; Methane metabolism; Carbon fixation by Calvin cycle; Other carbon fixation pathways; Thiamine metabolism; Riboflavin metabolism; Vitamin B6 metabolism; Nicotinate and nicotinamide metabolism; Pantothenate and CoA biosynthesis; Biotin metabolism; Lipoic acid metabolism; Folate biosynthesis; Porphyrin metabolism; Terpenoid backbone biosynthesis; Pinene, camphor and geraniol degradation; Nitrogen metabolism; Sulfur metabolism; Caprolactam degradation; Degradation of flavonoids; Biosynthesis of various other secondary metabolites; Biosynthesis of various plant secondary metabolites; Biosynthesis of unsaturated fatty acids; Biosynthesis of siderophore group nonribosomal peptides
